One subsystem of Arnold2014_WT_Cntl_Loopless (HAHerrmann/FluxSamplingCol0Fum2), a genome-scale metabolic model of Arabidopsis thaliana: 3 reactions and 10 genes.

reaction | equation | compartment | EC | gene rule | PMID
cellulose synthase | H2O, water + UDP-Glucose -> Uridine diphosphate + Cellulose, 1 repeat units | cytosol | 2.4.1.12 | CESA1 [AT4G32410] or CESA2 [AT4G39350] or CEV1 [AT5G05170] or CESA4 [AT5G44030] or CESA5 [AT5G09870] or CESA6 [AT5G64740] or IRX3 [AT5G17420] or IRX1 [AT4G18780] or CESA9 [AT2G21770] or CESA10 [AT2G25540] | - Closed in the default model.
cellulose synthase | UDP-Glucose + Cellulose, 1 repeat units -> Cellulose, 2 repeat units + Uridine diphosphate | cytosol | 2.4.1.12 | CESA1 [AT4G32410] or CESA2 [AT4G39350] or CEV1 [AT5G05170] or CESA4 [AT5G44030] or CESA5 [AT5G09870] or CESA6 [AT5G64740] or IRX3 [AT5G17420] or IRX1 [AT4G18780] or CESA9 [AT2G21770] or CESA10 [AT2G25540] | - Closed in the default model.
cellulose synthase | Cellulose, 2 repeat units + UDP-Glucose -> Uridine diphosphate + Cellulose, 3 repeat units | cytosol | 2.4.1.12 | CESA1 [AT4G32410] or CESA2 [AT4G39350] or CEV1 [AT5G05170] or CESA4 [AT5G44030] or CESA5 [AT5G09870] or CESA6 [AT5G64740] or IRX3 [AT5G17420] or IRX1 [AT4G18780] or CESA9 [AT2G21770] or CESA10 [AT2G25540] | - Closed in the default model.

Genes: CESA1, CESA2, CEV1, CESA4, CESA5, CESA6, IRX3, IRX1, CESA9, CESA10

Subsystem: cellulose synthesis